EMBL GEMs Desulfovibrio desulfuricans subsp desulfuricans DSM 642: genome-scale metabolic model of Desulfovibrio desulfuricans subsp desulfuricans DSM 642
Built automatically with CarveMe from the RefSeq genome (Machado et al. 2018, PMID 30192979).

The model has 1444 reactions, 1076 metabolites and 659 genes. Metabolites by compartment: cytosol 747, periplasm 188, extracellular space 141.
The model file names no subsystems; reactions are grouped by the subsystem or pathway that their identifiers have in BiGG, VMH, KEGG or MetaCyc, so a group may be only a fragment of its pathway.

Subsystems (reactions, genes):
- Exchange and demand reactions: 141, 0
- Transport, Inner Membrane: 127, 62
- Cell Envelope Biosynthesis: 121, 46
- Glycerophospholipid metabolism: 120, 15
- Cofactor and Prosthetic Group Biosynthesis: 119, 93
- Nucleotide Salvage Pathway: 82, 46
- Transport: 63, 58
- Transport, Outer Membrane Porin: 63, 2
- Alternate Carbon Metabolism: 46, 54
- Lipopolysaccharide Biosynthesis / Recycling: 43, 9
- Inorganic Ion Transport and Metabolism: 35, 26
- Transport, extracellular: 30, 20
- Membrane Lipid Metabolism: 26, 10
- Arginine and proline metabolism: 25, 21
- Purine and Pyrimidine Biosynthesis: 22, 22
- Tyrosine, Tryptophan, and Phenylalanine Metabolism: 21, 25
- Transport, Outer Membrane: 18, 9
- Valine, leucine, and isoleucine metabolism: 16, 17
- Glycolysis / Gluconeogenesis: 16, 23
- Murein Recycling: 13, 14
- Reactions with no subsystem: 13, 12
- Threonine and Lysine Metabolism: 13, 13
- Methionine Metabolism: 12, 9
- Murein Biosynthesis: 11, 7
- Cysteine Metabolism: 10, 8
- Alanine and Aspartate Metabolism: 10, 14
- Histidine metabolism: 10, 11
- Vitamins and Cofactor Biosynthesis: 10, 8
- Pyruvate metabolism: 9, 12
- Amino Acid Metabolism: 9, 11
- Glycine and Serine Metabolism: 8, 10
- Oxidative Phosphorylation: 8, 8
- Citric Acid Cycle: 7, 7
- Folate Metabolism: 7, 6
- Nitrogen metabolism: 7, 4
- Nucleotides and nucleic acids: 6, 1
- Butanoate metabolism: 6, 4
- Fatty Acid Metabolism: 6, 0
- Energy Metabolism: 6, 8
- NAD Metabolism: 6, 3
- Pentose phosphate pathway: 6, 4
- 4 hydroxyphenylacetate catabolism: 5, 0
- Glutamate metabolism: 5, 6
- TCA cycle: 4, 7
- Methylglyoxal Metabolism: 4, 2
- Glycine, serine and threonine metabolism: 4, 3
- Pyrimidine metabolism: 4, 3
- Anaplerotic Reactions: 4, 3
- Riboflavin metabolism: 3, 2
- Nucleotide Metabolism: 3, 3
- Carbohydrates and related molecules: 3, 1
- Membrane bioenergetics: 3, 2
- Pyrimidine catabolism: 3, 2
- Fatty acid activation: 3, 3
- Membrane Metabolism: 3, 1
- Central Metabolism: 3, 4
- Glycine, serine, alanine, and threonine metabolism: 3, 3
- Amino acids and related molecules: 3, 3
- Sulfur metabolism: 3, 0
- 1 2 Propanediol Catabolism: 2, 1
- Nucleotides: 2, 2
- Purine synthesis: 2, 1
- Thiamine metabolism: 2, 1
- Tryptophan metabolism: 2, 4
- Aromatic Compounds Degradation, Toluene Pathway: 2, 1
- Galactose metabolism: 2, 0
- Glyoxylate Metabolism: 2, 2
- Glyoxylate and dicarboxylate metabolism: 2, 2
- Biomass and maintenance functions: 2, 2
- Respiration: 2, 1
- Alternate Carbon, Butanediol Metabolism: 1, 4
- IMP Biosynthesis: 1, 1
- Ubiquinone Biosynthesis: 1, 1
- Starch and sucrose metabolism: 1, 0
- Cellulose Metabolism: 1, 1
- Other function: 1, 1
- Glycerolipid metabolism: 1, 0
- Fatty Acid Degradation: 1, 3
- Fructose and mannose metabolism: 1, 1
- Methane metabolism: 1, 2
- Wood Ljungadhl Pathway: 1, 1
- Phosphate and sulfur: 1, 0
- Photosynthesis: 1, 0
- Putative Transporters: 1, 0
- One carbon pool by folate: 1, 1
- Nitrite metabolism: 1, 1
- Channel-type facilitator: 1, 1
- Anaplerotic Pathway: 1, 3
- Inositol phosphate metabolism: 1, 0
- Respiratory chain: 1, 0
- Other: 1, 0
- Nitrate Reduction Pathway: 1, 0
- Arabinogalactan biosynthesis: 1, 0
- Photorespiration/Glyoxylate Degredation: 1, 1
- Aromatic Acid Breakdown: 1, 0
- Alanine, aspartate and glutamate metabolism: 1, 1
- Oxidoreduction of electron transfer metabolites: 1, 1
- SUCC transport: 1, 1
- Lipopolysaccharide biosynthesis: 1, 1
- ATP-driven transport: 1, 10
- UREA CYCLE: 1, 7
- Transport, ABC system: 1, 5

Biomass reaction Biomass reaction: 0.000215957 10-Formyltetrahydrofolate + 0.497466 L-Alanine + 0.000215957 S-Adenosyl-L-methionine + 0.286451 L-Arginine + 0.233442 L-Asparagine + 0.233442 L-Aspartate + 52.4155 ATP + 0.00504062 Calcium + 0.00504062 Chloride + 0.000557809 Coenzyme A + 9.68419e-05 Co2+ + 0.129292 CTP + 0.000686609 Cu2+ + 0.0886878 L-Cysteine + 0.0253397 DATP + 0.0261638 DCTP + 0.0261638 DGTP + 0.0253397 DTTP + 0.000215957 Flavin adenine dinucleotide oxidized + 0.00650293 Fe2+ + 0.00756142 Fe3+ + 0.254849 L-Glutamine + 0.254849 L-Glutamate + 0.59329 Glycine + 0.208303 GTP + 47.0666 H2O + 0.0917461 L-Histidine + 0.281354 L-Isoleucine + 0.189029 Potassium + 0.436303 L-Leucine + 0.332324 L-Lysine + 0.148832 L-Methionine + 0.00840103 Magnesium + 0.000215957 5,10-Methylenetetrahydrofolate + 0.000669178 Mn2+ + 9.68419e-05 Menaquinol 8 + 0.00177318 Nicotinamide adenine dinucleotide + 0.000432883 Nicotinamide adenine dinucleotide phosphate + 0.179414 L-Phenylalanine + 0.214074 L-Proline + 0.000215957 Pyridoxal 5'-phosphate + 0.000215957 Riboflavin + 0.208977 L-Serine + 0.004201 Sulfate + 0.000215957 5,6,7,8-Tetrahydrofolate + 0.000215957 Thiamine diphosphate + 0.245675 L-Threonine + 0.0550478 L-Tryptophan + 0.133541 L-Tyrosine + 0.0968419 Undecaprenyl-diphospho-N-acetylmuramoyl-(N-acetylglucosamine)-L-ala-D-glu-meso-2,6-diaminopimeloyl-D-ala-D-ala + 0.139553 UTP + 0.409798 L-Valine + 0.000330231 Zinc => 52.2462 ADP + 52.2462 H+ + 52.242 Phosphate + 0.749462 Diphosphate